Methionine and cysteine metabolism in Staphylococcus aureus subsp aureus CIG2018
Subsystem of AGORA2 Staphylococcus aureus subsp aureus CIG2018, a genome-scale metabolic model of Staphylococcus aureus subsp aureus CIG2018, version 2.01. It holds 19 reactions and 21 genes.

- 5 Methyltetrahydropteroyltri L glutamate + S-Adenosyl-L-homocysteine + proton <-> S-Adenosyl-L-methionine + Tetrahydropteroyltri L glutamate in the cytosol. Methyltransferase (EC 2.1.1.-), encoded by DH52_RS15325.
- S-Adenosyl-L-homocysteine + Water <-> Adenine + S-Ribosyl-L-homocysteine in the cytosol. S-adenosylhomocysteine nucleosidase reversible (EC 3.2.2.9), encoded by DH52_RS13900 and DH52_RS13900.
- S-Ribosyl-L-homocysteine -> 4,5-dihydroxy-2,3-pentanedione + L-homocysteine in the cytosol. S-ribosylhomocysteine cleavage enzyme (EC 4.4.1.21), encoded by DH52_RS17560.
- L-homocysteine + L-serine -> L-cystathionine + Water in the cytosol. Cystathionine Beta-Synthase (EC 4.2.1.22), encoded by 931450.3.2343_8.peg or 931450.3.836_5.peg.
- L-cystathionine + Water -> 2-Oxobutanoate + L-cysteine + Ammonium in the cytosol. Cystathionine G-Lyase (EC 4.4.1.1), encoded by DH52_RS15960.
- Water + O-Succinyl-L-homoserine <-> 2-Oxobutanoate + proton + Ammonium + Succinate in the cytosol. O-succinylhomoserine lyase (elimination), reversible (EC 4.2.99.9), encoded by DH52_RS15340.
- L-cysteine + O-Succinyl-L-homoserine <-> L-cystathionine + proton + Succinate in the cytosol. O-succinylhomoserine lyase reversible (EC 4.2.99.9), encoded by DH52_RS15340.
- L-cystathionine + Water -> L-homocysteine + Ammonium + Pyruvate in the cytosol. cystathionine b-lyase (EC 4.4.1.8), encoded by 931450.3.2224_18.peg.
- 5-Methyltetrahydrofolate + L-homocysteine -> proton + L-methionine + 5,6,7,8-Tetrahydrofolate in the cytosol. Methionine Synthase (EC 2.1.1.13), no gene assigned.
- ATP + Water + L-methionine -> S-Adenosyl-L-methionine + hydrogenphosphate + Diphosphate in the cytosol. Methionine Adenosyltransferase (EC 2.5.1.6), encoded by DH52_RS18655.
- L-Methionine Sulfoxide + Reduced thioredoxin <-> Water + L-methionine + Oxidized thioredoxin in the cytosol. L-methionine-S-oxide reductase, reversible (EC 1.8.4.13, 1.8.4.14), encoded by DH52_RS13015 or DH52_RS06255.
- O-Acetyl-L-serine + Reduced thioredoxin + thiosulfate(2-) <-> Acetate + L-cysteine + proton + Sulfite + Oxidized thioredoxin in the cytosol. cysteine synthase (Thiosulfate) (EC 2.5.1.47), encoded by DH52_RS08020 or DH52_RS07010.
- L-cysteine + Water -> Hydrogen sulfide + Ammonium + Pyruvate in the cytosol. Cysteine Desulfhydrase (EC 4.4.1.1), encoded by DH52_RS15960 or DH52_RS15335.
- O-Acetyl-L-serine + Hydrogen sulfide -> Acetate + L-cysteine + proton in the cytosol. cysteine synthase (EC 2.5.1.47), encoded by 931450.3.2343_8.peg or 931450.3.836_5.peg.
- O-Acetyl-L-homoserine + L-cysteine -> Acetate + L-cystathionine + proton in the cytosol. O-Acetyl-L-homoserine succinate-lyase (adding cysteine) (EC 2.5.1.48), encoded by 931450.3.2225.peg.
- 5 Methyltetrahydropteroyltri L glutamate + L-homocysteine -> L-methionine + Tetrahydropteroyltri L glutamate in the cytosol. 5 methyltetrahydropteroyltriglutamate homocysteine S methyltransferase (EC 2.1.1.14), encoded by 931450.3.2222_18.peg.
- Acetyl-CoA + L-homoserine <-> O-Acetyl-L-homoserine + Coenzyme A in the cytosol. homoserine O-trans-acetylase (EC 2.3.1.31), encoded by 931450.3.563.peg.
- Acetyl-CoA + L-serine -> O-Acetyl-L-serine + Coenzyme A in the cytosol. Serine acetyltransferase (EC 2.3.1.30), encoded by 931450.3.1752_3.peg or 931450.3.853_1.peg.
- L-serine -> Ammonium + Pyruvate in the cytosol. L-Serine Ammonia-Lyase Ec:4.3.1.17, encoded by DH52_RS05535 and DH52_RS05540.

Genes: DH52_RS15325, DH52_RS13900, DH52_RS15960, DH52_RS15335, 931450.3.2343_8.peg, 931450.3.836_5.peg, DH52_RS08020, DH52_RS07010, 931450.3.2224_18.peg, 931450.3.563.peg, DH52_RS18655, 931450.3.2225.peg, DH52_RS13015, DH52_RS06255, 931450.3.2222_18.peg, DH52_RS17560, 931450.3.1752_3.peg, 931450.3.853_1.peg, DH52_RS15340, DH52_RS05535, DH52_RS05540